Arginine and proline metabolism in Sebaldella termitidis (strain ATCC 33386 / NCTC 11300)
Subsystem of Path2Models BMID000000141070, a genome-scale metabolic model of Sebaldella termitidis (strain ATCC 33386 / NCTC 11300). It holds 36 reactions and 62 genes.
The model assigns no subsystems; reactions are grouped by the KEGG pathway of their KEGG reaction, so a group may be only a fragment of its pathway. Arrows are two-way because the pipeline did not curate directions.

reaction | equation | compartment | EC | gene rule | PMID
L-Glutamate:ammonia ligase (ADP-forming) | H(+) + L-glutamine zwitterion + ADP + phosphate <-> NH4(+) + ATP + L-glutamate | intracellular | 6.3.1.2 | Sterm_2341 or MetaCyc_GHLD_2351_MONOMER | -
L-Glutamate:NADP+ oxidoreductase (deaminating) | H2O + NADP(+) + L-glutamate <-> H(+) + NH4(+) + 2-oxoglutarate + NADPH | intracellular | 1.4.1.13, 1.4.1.2, 1.4.1.3, 1.4.1.4 | Sterm_0271 or Sterm_0257 or Sterm_0793 or Sterm_2238 or Sterm_2339 or Sterm_2340 or Sterm_3378 or MetaCyc_GHLD_800_MONOMER or MetaCyc_GHLD_2349_MONOMER | -
N2-Acetyl-L-ornithine:2-oxoglutarate aminotransferase | 2-oxoglutarate + N(2)-acetyl-L-ornithine zwitterion <-> 2-acetamido-5-oxopentanoate + L-glutamate | intracellular | 2.6.1.11 | Sterm_1907 or MetaCyc_GHLD_1917_MONOMER | -
N-acetyl-L-glutamate-5-semialdehyde:NADP+ 5-oxidoreductase (phosphrylating) | H(+) + N-acetyl-L-gamma-glutamyl phosphate(3-) + NADPH <-> 2-acetamido-5-oxopentanoate + NADP(+) + phosphate | intracellular | 1.2.1.38 | Sterm_1903 or MetaCyc_GHLD_1913_MONOMER | -
L-Proline:NADP+ 5-oxidoreductase | 2 H(+) + (S)-1-pyrroline-5-carboxylate + NADPH <-> L-proline + NADP(+) | intracellular | 1.5.1.2 | Sterm_2788 or MetaCyc_GHLD_2805_MONOMER | -
trans-4-Hydroxy-L-proline:NADP+ 5-oxidoreductase | H(+) + H(+) + NADPH + 1-pyrroline-3-hydroxy-5-carboxylate <-> NADP(+) + trans-4-hydroxy-L-proline zwitterion | intracellular | 1.5.1.12, 1.5.1.2 | Sterm_2788 | -
trans-4-Hydroxy-L-proline:NAD+ 5-oxidoreductase | H(+) + H(+) + NADH(2-) + 1-pyrroline-3-hydroxy-5-carboxylate <-> NAD(+) + trans-4-hydroxy-L-proline zwitterion | intracellular | 1.5.1.12, 1.5.1.2 | Sterm_2788 | -
trans-4-Hydroxy-L-proline:(acceptor) oxidoreductase | H(+) + FADH2 + 1-pyrroline-3-hydroxy-5-carboxylate <-> trans-4-hydroxy-L-proline zwitterion + FAD | intracellular | 1.5.-.-, 1.5.1.12, 1.5.99.8 | Sterm_2788 | -
L-Proline:NAD+ 5-oxidoreductase | H(+) + H(+) + NADH(2-) + (S)-1-pyrroline-5-carboxylate <-> L-proline + NAD(+) | intracellular | 1.5.1.2, 1.5.99.8 | Sterm_2788 | -
L-glutamate:NAD+ oxidoreductase (deaminating) | H2O + NAD(+) + L-glutamate <-> H(+) + NADH(2-) + NH4(+) + 2-oxoglutarate | intracellular | 1.4.1.2, 1.4.1.3, 1.4.1.4 | Sterm_0271 or Sterm_0257 or Sterm_0793 or Sterm_2238 or Sterm_2339 or Sterm_2340 or Sterm_3378 or MetaCyc_GHLD_277_MONOMER | -
L-erythro-4-hydroxyglutamate:2-oxoglutarate aminotransferase | 2-oxoglutarate + 4-hydroxy-L-glutamate(1-) <-> L-glutamate + D-4-hydroxy-2-oxoglutarate | intracellular | 2.6.1.1, 2.6.1.23 | Sterm_2238 or Sterm_3378 | -
D-4-Hydroxy-2-oxoglutarate glyoxylate-lyase | pyruvate + glyoxylate <-> D-4-hydroxy-2-oxoglutarate | intracellular | 4.1.1.3, 4.1.2.14, 4.1.3.16 | Sterm_0219 or Sterm_0946 or Sterm_3193 or Sterm_4059 | -
D-Aspartate:2-oxoglutarate aminotransferase | 4-hydroxy-L-glutamate(1-) + oxaloacetate <-> D-4-hydroxy-2-oxoglutarate + D-aspartate(1-) | intracellular | 2.6.1.21 | Sterm_2238 or Sterm_3378 | -
acetyl-CoA:L-glutamate N-acetyltransferase | H(+) + CoA + N-acetyl-L-glutamate(2-) <-> acetyl-CoA(4-) + L-glutamate | intracellular | 2.1.4.1, 2.3.1.1 | Sterm_1905 or MetaCyc_GHLD_1915_MONOMER | -
N2-Acetyl-L-ornithine:L-glutamate N-acetyltransferase | L-ornithinium(1+) + N-acetyl-L-glutamate(2-) <-> N(2)-acetyl-L-ornithine zwitterion + L-glutamate | intracellular | 2.3.1.35 | Sterm_1905 or Sterm_3625 or MetaCyc_GHLD_1915_MONOMER | -
N2-Acetyl-L-ornithine amidohydrolase | H2O + N(2)-acetyl-L-ornithine zwitterion <-> L-ornithinium(1+) + acetate | intracellular | 3.5.1.14, 3.5.1.16 | Sterm_3625 or Sterm_1905 or MetaCyc_GHLD_3657_MONOMER | -
Carbamoyl-phosphate:L-ornithine carbamoyltransferase | H(+) + L-citrulline zwitterion + phosphate <-> L-ornithinium(1+) + carbamoyl phosphate(2-) | intracellular | 2.1.3.3 | Sterm_1908 or MetaCyc_GHLD_1918_MONOMER or MetaCyc_GHLD_3478_MONOMER | -
ATP:carbamate phosphotransferase | 2 H(+) + carbamoyl phosphate(2-) + ADP <-> CO(2) + NH4(+) + ATP | intracellular | 2.7.2.2 | Sterm_0787 or Sterm_1665 or Sterm_3444 or MetaCyc_GHLD_794_MONOMER or MetaCyc_GHLD_1675_MONOMER or MetaCyc_GHLD_3475_MONOMER | -
Carbon-dioxide:ammonia ligase (ADP-forming,carbamate-phosphorylating) | 3 H(+) + carbamoyl phosphate(2-) + 2 ADP + phosphate <-> CO(2) + NH4(+) + H2O + 2 ATP | intracellular | 6.3.4.16 | Sterm_0787 or Sterm_1665 or Sterm_3444 or MetaCyc_GHLD_2681_MONOMER or MetaCyc_GHLD_2682_MONOMER | -
Agmatine iminohydrolase | H2O + agmatinium(2+) <-> N-carbamoylputrescinium(1+) + NH4(+) | intracellular | 3.5.3.12 | Sterm_3445 or MetaCyc_GHLD_3476_MONOMER | -
Creatinine iminohydrolase | H(+) + creatinine + H2O <-> NH4(+) + N-methylhydantoin | intracellular | 3.5.4.1, 3.5.4.21 | Sterm_0789 | -
L-Glutamine amidohydrolase | H2O + L-glutamine zwitterion <-> NH4(+) + L-glutamate | intracellular | 1.4.1.13, 1.4.7.1, 3.5.1.2, 3.5.1.38, 4.3.3.6, 6.3.5.4, 6.3.5.5 | Sterm_2341 or MetaCyc_GHLD_800_MONOMER or MetaCyc_GHLD_2349_MONOMER or MetaCyc_GHLD_2681_MONOMER or MetaCyc_GHLD_2682_MONOMER or MetaCyc_GHLD_380_MONOMER or MetaCyc_GHLD_2350_MONOMER | -
ATP:L-glutamate 5-phosphotransferase | ATP + L-glutamate <-> L-gamma-glutamyl phosphate(2-) + ADP | intracellular | 2.7.2.11 | Sterm_2805 or MetaCyc_GHLD_2822_MONOMER or MetaCyc_GHLD_3060_MONOMER | -
L-glutamate-5-semialdehyde:NADP+ 5-oxidoreductase (phosphorylating) | H(+) + L-gamma-glutamyl phosphate(2-) + NADPH <-> L-glutamic 5-semialdehyde zwitterion + NADP(+) + phosphate | intracellular | 1.2.1.41 | Sterm_2804 or MetaCyc_GHLD_2821_MONOMER | -
R03314 | H(+) + H2O + (S)-1-pyrroline-5-carboxylate <-> L-glutamic 5-semialdehyde zwitterion | intracellular | - | - | -
N2-(D-1,3-dicarboxypropyl)-L-arginine:NADP+ oxidoreductase (L-arginine-forming) | H2O + D-nopalinate(1-) + NADP(+) <-> H(+) + 2-oxoglutarate + NADPH + L-argininium(1+) | intracellular | 1.5.1.19 | MetaCyc_GHLD_82_MONOMER | -
2-(Nomega-L-arginino)succinate arginine-lyase (fumarate-forming) | L-argininium(1+) + fumarate(2-) <-> (N(omega)-L-arginino)succinate(1-) | intracellular | 4.3.2.1 | Sterm_2269 or MetaCyc_GHLD_2279_MONOMER | -
L-Citrulline:L-aspartate ligase (AMP-forming) | H(+) + diphosphate(3-) + AMP + (N(omega)-L-arginino)succinate(1-) <-> L-citrulline zwitterion + ATP + L-aspartate(1-) | intracellular | 6.3.4.5 | Sterm_2270 or MetaCyc_GHLD_2280_MONOMER | -
N-acetyl-L-citrulline amidohydrolase | H2O + N-acetyl-L-citrullinate <-> L-citrulline zwitterion + acetate | intracellular | 3.5.1.16, 3.5.1.- | Sterm_3625 | -
4-Guanidinobutanamide amidohydrolase | H2O + 4-guanidiniumylbutanamide(1+) <-> 4-guanidinobutanoic acid zwitterion + NH4(+) | intracellular | 3.5.1.4 | MetaCyc_GHLD_1180_MONOMER | -
N4-Acetylaminobutanal:NAD+ oxidoreductase | 2 H(+) + NADH(2-) + 4-acetamidobutanoate <-> 4-acetamidobutanal + H2O + NAD(+) | intracellular | 1.2.1.3 | MetaCyc_GHLD_1046_MONOMER or MetaCyc_GHLD_1107_MONOMER | -
N-succinyl-L-glutamate 5-semialdehyde:NAD+ oxidoreductase | 2 H(+) + NADH(2-) + N-(3-carboxylatopropanoyl)-L-glutamate(3-) <-> N-succinyl-L-glutamic 5-semialdehyde(2-) + H2O + NAD(+) | intracellular | 1.2.1.71 | MetaCyc_GHLD_1046_MONOMER or MetaCyc_GHLD_1107_MONOMER | -
L-proline:(acceptor) oxidoreductase | H(+) + AH2 + (S)-1-pyrroline-5-carboxylate <-> L-proline + an oxidized electron acceptor | intracellular | 1.5.99.8 | Sterm_2788 | -
ATP:N-acetyl-L-glutamate 5-phosphotransferase | ATP + N-acetyl-L-glutamate(2-) <-> N-acetyl-L-gamma-glutamyl phosphate(3-) + ADP | intracellular | 2.7.2.8 | Sterm_1906 or MetaCyc_GHLD_1916_MONOMER | -
Creatinine amidohydrolase | creatinine + H2O <-> creatine zwitterion | intracellular | 3.5.2.10 | Sterm_2487 or Sterm_3192 or MetaCyc_GHLD_2498_MONOMER or MetaCyc_GHLD_3221_MONOMER | -
Creatine amidinohydrolase | H2O + creatine zwitterion <-> urea + sarcosine | intracellular | 3.5.3.3 | MetaCyc_GHLD_751_MONOMER | -